D-Alanine metabolism in Carnobacterium maltaromaticum
Subsystem of Carnobacterium_maltaromaticum_S39_bc39_testmultiplegenomes (TheMEMOLab/SalmonMicrobialGenomeAtlas_SMGA), a genome-scale metabolic model of Carnobacterium maltaromaticum. It holds 3 reactions and 9 genes.
The model file names no subsystems; reactions are grouped by the subsystem or pathway that their identifiers have in BiGG, VMH, KEGG or MetaCyc, so a group may be only a fragment of its pathway.

1. alanine racemase (R_rxn00283), EC 5.1.1.1
   L-Alanine <-> D-Alanine  (cytosol)
   Genes: Carnobacterium_maltaromaticum_S39_bc39__testmultiplegenomes.RAST.CDS.953

2. D Alanine 2 oxoglutarate aminotransferase (R_rxn00849), EC 2.6.1.21
   2-Oxoglutarate + D-Alanine <-> Pyruvate + D-Glutamate  (cytosol)
   Genes: Carnobacterium_maltaromaticum_S39_bc39__testmultiplegenomes.RAST.CDS.1653 or Carnobacterium_maltaromaticum_S39_bc39__testmultiplegenomes.RAST.CDS.1654 or Carnobacterium_maltaromaticum_S39_bc39__testmultiplegenomes.RAST.CDS.1652

3. D alanine D alanine ligase ADP forming (R_rxn00851), EC 6.3.2.4
   ATP + 2 D-Alanine -> ADP + Phosphate + H+ + D-Alanyl-D-alanine  (cytosol)
   Genes: Carnobacterium_maltaromaticum_S39_bc39__testmultiplegenomes.RAST.CDS.3905 or Carnobacterium_maltaromaticum_S39_bc39__testmultiplegenomes.RAST.CDS.945 or Carnobacterium_maltaromaticum_S39_bc39__testmultiplegenomes.RAST.CDS.3906 or Carnobacterium_maltaromaticum_S39_bc39__testmultiplegenomes.RAST.CDS.3907 or Carnobacterium_maltaromaticum_S39_bc39__testmultiplegenomes.RAST.CDS.3908

Genes: Carnobacterium_maltaromaticum_S39_bc39__testmultiplegenomes.RAST.CDS.953, Carnobacterium_maltaromaticum_S39_bc39__testmultiplegenomes.RAST.CDS.1653, Carnobacterium_maltaromaticum_S39_bc39__testmultiplegenomes.RAST.CDS.1654, Carnobacterium_maltaromaticum_S39_bc39__testmultiplegenomes.RAST.CDS.1652, Carnobacterium_maltaromaticum_S39_bc39__testmultiplegenomes.RAST.CDS.3905, Carnobacterium_maltaromaticum_S39_bc39__testmultiplegenomes.RAST.CDS.945, Carnobacterium_maltaromaticum_S39_bc39__testmultiplegenomes.RAST.CDS.3906, Carnobacterium_maltaromaticum_S39_bc39__testmultiplegenomes.RAST.CDS.3907, Carnobacterium_maltaromaticum_S39_bc39__testmultiplegenomes.RAST.CDS.3908